One subsystem of AGORA2 Salmonella enterica subsp enterica serovar Dublin str HWS51, a genome-scale metabolic model of Salmonella enterica subsp enterica serovar Dublin str HWS51, version 2.01: 17 reactions and 9 genes.

- L-alanine + H+ + Pimeloyl-CoA <=> 8-Amino-7-oxononanoate + CO2 + CoA in the cytosol. 8-amino-7-oxononanoate synthase (EC 2.3.1.47), no gene assigned. MetaNetX MNXR733.
- 8-Amino-7-oxononanoate + S-Adenosyl-L-methionine <=> S-Adenosyl-4-methylthio-2-oxobutanoate + 7,8-Diaminononanoate in the cytosol. adenosylmethionine-8-amino-7-oxononanoate transaminase (EC 2.6.1.62), encoded by 687860.3.2336.peg. MetaNetX MNXR700.
- ATP + CO2 + 7,8-Diaminononanoate => ADP + Dethiobiotin + 3 H+ + phosphate in the cytosol. dethiobiotin synthase (EC 6.3.3.3), encoded by 687860.3.2341.peg or 687860.3.2976.peg. MetaNetX MNXR1455.
- S-Adenosyl-L-methionine + Dethiobiotin + Sulfur => Biotin + 5-Deoxyadenosine + H+ + L-methionine in the cytosol. Biotin synthase (EC 2.8.1.6), encoded by 687860.3.2337.peg. MetaNetX MNXR81823.
- d-biotin d-sulfoxide + H+ + NADH => Biotin + H2O + NAD+ in the cytosol. Biotin sulfoxide reductase (EC 1.-.-.-), encoded by BWD35_RS01000. MetaNetX MNXR26767.
- d-biotin d-sulfoxide + H+ + NADPH => Biotin + H2O + NADP+ in the cytosol. Biotin sulfoxide reductase (EC 1.-.-.-), encoded by BWD35_RS01000. MetaNetX MNXR26768.
- Holocarboxylase (biotin covalent bound to Lys residue of apoC) + ATP + Bicarbonate => ADP + Carboxybiotin-carboxyl-carrier protein + H+ + phosphate in the cytosol. biotin-carboxyl-carrier-protein:carbon-dioxide ligase (ADP-forming), encoded by unknown gene and BWD35_RS02375 and BWD35_RS02380 and BWD35_RS23065.
- S-Adenosyl-L-methionine + Malonyl-CoA => S-Adenosyl-L-homocysteine + Malonyl-CoA methyl ester in the cytosol. Malonyl-CoA methyltransferase BioC (EC 2.1.1.197), no gene assigned.
- H+ + Malonyl-[acyl-carrier protein] + Malonyl-CoA methyl ester => 3-ketoglutaryl-ACP methyl ester + CO2 + CoA in the cytosol. Malonyl-CoA condensation catalyzed by FabH, no gene assigned.
- 3-ketoglutaryl-ACP methyl ester + H+ + NADPH => 3-hydroxyglutaryl-ACP methyl ester + NADP+ in the cytosol. 3-ketoacyl-ACP-reductase (FabG), no gene assigned.
- 3-hydroxyglutaryl-ACP methyl ester => Enoylglutaryl-ACP methyl ester + H2O in the cytosol. 3-hydroxyacyl-ACP-dehydratase (FabZ), no gene assigned.
- Enoylglutaryl-ACP methyl ester + H+ + NADPH => Glutaryl-ACP methyl ester + NADP+ in the cytosol. Enoyl-ACP-reductase (FabI), no gene assigned.
- Glutaryl-ACP methyl ester + H+ + Malonyl-[acyl-carrier protein] => 3-ketopimeloyl-ACP methyl ester + acyl carrier protein + CO2 in the cytosol. Glutaryl-ACP condensation catalyzed by FabB or FabF, no gene assigned.
- 3-ketopimeloyl-ACP methyl ester + H+ + NADPH => 3-hydroxypimeloyl-ACP methyl ester + NADP+ in the cytosol. 3-ketoacyl-ACP-reductase (FabG), no gene assigned.
- 3-hydroxypimeloyl-ACP methyl ester => Enoylpimeloyl-ACP methyl ester + H2O in the cytosol. 3-hydroxyacyl-ACP-dehydratase (FabZ), no gene assigned.
- Enoylpimeloyl-ACP methyl ester + H+ + NADPH => NADP+ + Pimeloyl-ACP methyl ester in the cytosol. Enoyl-ACP-reductase (FabI), no gene assigned.
- H2O + Pimeloyl-ACP methyl ester => H+ + methanol + Pimeloyl-ACP in the cytosol. Cleavage of ester from pimeloyl-ACP methyl ester (BioH) (EC 3.1.1.85), encoded by 687860.3.68_4.peg.

Subsystem: Biotin metabolism